# Carbapenem biosynthesis - Bifidobacterium longum subsp. longum BBMN68
KEGG pathway blb00332
Organism: Bifidobacterium longum subsp. longum BBMN68 (Prokaryotes > Bacteria > Actinomycetota > Bifidobacterium)
Derived from the reference map by orthology, which does not show that the pathway is active here.
Class: Metabolism > Biosynthesis of other secondary metabolites

Carbapenems are broad-spectrum beta-lactam antibiotics, which are often considered as the antibiotics of last resort. A naturally occurring carbapenem, thienamycin, was first discovered in Streptomyces cattleya. This diagram shows how a simple carbapenem, carbapenem-3-carboxylate, is synthesized from malonyl-CoA and pyrroline-5-carboxylate. For structurally complex carbapenems, such as thienamycin, olivanic acid, epi-thienamycin and carbapenems of the OA-6129 group, uncertainty remains about the mechanism and timing for the inversion of the C-5 carbapenam bridgehead, the desaturation of the C-2/C-3 bond and the attachment of the C-2 and C-6 side chains.

Reactions
- L-Glutamate => L-Glutamyl 5-phosphate. ATP + L-Glutamate <=> ADP + L-Glutamyl 5-phosphate (R00239, EC 2.7.2.11). Catalysed by glutamate 5-kinase: proB (BBMN68_1543).
- L-Glutamyl 5-phosphate => L-Glutamate 5-semialdehyde. L-Glutamate 5-semialdehyde + Orthophosphate + NADP+ <=> L-Glutamyl 5-phosphate + NADPH + H+ (R03313, EC 1.2.1.41). Catalysed by glutamate-5-semialdehyde dehydrogenase: proA (BBMN68_780).
